Lactobacillus fructivorans strain ATCC 27394 (Tjmoutinho/Lactobacillus): Exchange and demand reactions
Organism: Fructilactobacillus fructivorans
93 reactions.

Boundary reactions, extracellular, both ways: H+; L-methionine R-oxide; Pb; Glycine; L-alanylglycine; ala-L-Thr-L; ala-L-glu-L; Salicin; Cd2+; GLUM; D-Fructose; H2O; L-Glutamate; Na+; Cu2+; D-Mannitol; Cys-Gly; GLCN; NH3; L-Arginine; Ornithine; Maltose; Gly-Met; Phosphate; L-Methionine; Zn2+; ala-L-asp-L; Sucrose; Dulcose; Gly-Phe; D-Serine; L-Serine; D-Methionine; N-Acetyl-D-glucosamine; Butyro-betaine; Gly-Cys; Ursin; Gly-Gln; Allantoin; Riboflavin; Sorbitol; D-Alanine; Cytosine; Mg; D-Mannose; Thiamin; L-Lactate; L-Lysine; BET; Gly-Tyr; fe3; Mn2+; ARSENOBETAINE; L-Methionine S-oxide; Hg2+; Ala-Leu; gly-asp-L; D-Glucose; TRHL; D-Ribose; HYXN; crotonobetaine; gly-pro-L; Gly-Leu; BIOT; O2; gly-glu-L; Ala-Gln; Uracil; met-L-ala-L; gly-asn-L; K+; Ala-His; CO2; Putrescine; 4-Hydroxybenzoate; L-Isoleucine; Heme; Co2+; Cl-; PAN; Sulfate; ocdca; Folate; Nicotinamide ribonucleotide; Ca2+; Spermidine; Menaquinone 7; dGTP; L-Valine; Cobinamide; L-Tryptophan.
Boundary reactions, cytosol, both ways: Biomass.